# Cardiolipin Biosynthesis CL(18:1(9Z)/22:5(7Z,10Z,13Z,16Z,19Z)/22:5(4Z,7Z,10Z,13Z,16Z)/22:5(7Z,10Z,13Z,16Z,19Z)) (SMP0029220, PW030097)

Organism: Homo sapiens
Category: Metabolic

## Steps
1. NADH + Dihydroxyacetone phosphate + Hydrogen Ion => NAD + Glycerol 3-phosphate; enzyme: Glycerol-3-phosphate dehydrogenase [NAD(+)], cytoplasmic (GPD1)
2. Oleoyl-CoA + Glycerol 3-phosphate => Coenzyme A + LPA(18:1(9Z)/0:0); enzyme: Glycerol-3-phosphate acyltransferase 1, mitochondrial (GPAM)
3. Clupanodonoyl-CoA + LPA(18:1(9Z)/0:0) => Coenzyme A + PA(18:1(9Z)/22:5(7Z,10Z,13Z,16Z,19Z)); enzyme: 1-acyl-sn-glycerol-3-phosphate acyltransferase epsilon (AGPAT5)
4. Cytidine triphosphate + PA(18:1(9Z)/22:5(7Z,10Z,13Z,16Z,19Z)) => CDP-DG(18:1(9Z)/22:5(7Z,10Z,13Z,16Z,19Z)) + Pyrophosphate; enzyme: Phosphatidate cytidylyltransferase 2 (CDS2); EC 2.7.7.41
5. CDP-DG(18:1(9Z)/22:5(7Z,10Z,13Z,16Z,19Z)) + Glycerol 3-phosphate => Cytidine monophosphate + PGP(18:1(9Z)/22:5(7Z,10Z,13Z,16Z,19Z)); enzyme: CDP-diacylglycerol--glycerol-3-phosphate 3-phosphatidyltransferase, mitochondrial (PGS1); EC 2.7.8.5
6. Water + PGP(18:1(9Z)/22:5(7Z,10Z,13Z,16Z,19Z)) => PG(18:1(9Z)/22:5(7Z,10Z,13Z,16Z,19Z)) + Phosphate; enzyme: Phosphatidylglycerophosphatase and protein-tyrosine phosphatase 1 (PTPMT1)
7. PG(18:1(9Z)/22:5(7Z,10Z,13Z,16Z,19Z)) + CDP-DG(22:5(4Z,7Z,10Z,13Z,16Z)/22:5(7Z,10Z,13Z,16Z,19Z)) => CL(18:1(9Z)/22:5(7Z,10Z,13Z,16Z,19Z)/22:5(4Z,7Z,10Z,13Z,16Z)/22:5(7Z,10Z,13Z,16Z,19Z)) + Cytidine monophosphate; enzyme: Cardiolipin synthase (CRLS1)

## Linked pathways
Glycolysis via Dihydroxyacetone phosphate

## Proteins
Phosphatidate cytidylyltransferase 2 (CDS2, O95674); Cardiolipin synthase (CRLS1, Q9UJA2); CDP-diacylglycerol--glycerol-3-phosphate 3-phosphatidyltransferase, mitochondrial (PGS1, Q32NB8); Glycerol-3-phosphate acyltransferase 1, mitochondrial (GPAM, Q9HCL2); Glycerol-3-phosphate dehydrogenase [NAD(+)], cytoplasmic (GPD1, P21695); Phosphatidylglycerophosphatase and protein-tyrosine phosphatase 1 (PTPMT1, Q8WUK0); 1-acyl-sn-glycerol-3-phosphate acyltransferase epsilon (AGPAT5, Q9NUQ2)

## Metabolites
CDP-DG(18:1(9Z)/22:5(7Z,10Z,13Z,16Z,19Z)); CDP-DG(22:5(4Z,7Z,10Z,13Z,16Z)/22:5(7Z,10Z,13Z,16Z,19Z)); CL(18:1(9Z)/22:5(7Z,10Z,13Z,16Z,19Z)/22:5(4Z,7Z,10Z,13Z,16Z)/22:5(7Z,10Z,13Z,16Z,19Z)); Clupanodonoyl-CoA; Coenzyme A; Cytidine monophosphate; Cytidine triphosphate; Dihydroxyacetone phosphate; Glycerol 3-phosphate; Hydrogen Ion; LPA(18:1(9Z)/0:0); NAD; NADH; Oleoyl-CoA; PA(18:1(9Z)/22:5(7Z,10Z,13Z,16Z,19Z)); PG(18:1(9Z)/22:5(7Z,10Z,13Z,16Z,19Z)); PGP(18:1(9Z)/22:5(7Z,10Z,13Z,16Z,19Z)); Phosphate; Pyrophosphate; Water

## Summary
Cardiolipin (CL) is an important component of the inner mitochondrial membrane where it constitutes about 20% of the total lipid composition. It is essential for the optimal function of numerous enzymes that are involved in mitochondrial energy metabolism. (Wikipedia) Cardiolipin biosynthesis occurs mainly in the mitochondria, but there also exists an alternative synthesis route for CDP-diacylglycerol that takes place in the endoplasmic reticulum. This second route may supplement this pathway. All membrane-localized enzymes are coloured dark green in the image. First, dihydroxyacetone phosphate (or glycerone phosphate) from glycolysis is used by the cytosolic enzyme glycerol-3-phosphate dehydrogenase [NAD(+)] to synthesize sn-glycerol 3-phosphate. Second, the mitochondrial outer membrane enzyme glycerol-3-phosphate acyltransferase esterifies an acyl-group to the sn-1 position of sn-glycerol 3-phosphate to form 1-acyl-sn-glycerol 3-phosphate (lysophosphatidic acid or LPA). Third, the enzyme 1-acyl-sn-glycerol-3-phosphate acyltransferase converts LPA into phosphatidic acid (PA or 1,2-diacyl-sn-glycerol 3-phosphate) by esterifying an acyl-group to the sn-2 position of the glycerol backbone. PA is then transferred to the inner mitochondrial membrane to continue cardiolipin synthesis. Fourth, magnesium-dependent phosphatidate cytidylyltransferase catalyzes the conversion of PA into CDP-diacylglycerol. Fifth, CDP-diacylglycerol--glycerol-3-phosphate 3-phosphatidyltransferase synthesizes phosphatidylglycerophosphate (PGP). Sixth, phosphatidylglycerophosphatase and protein-tyrosine phosphatase dephosphorylates PGP to form phosphatidylglycerol (PG). Last, cardiolipin synthase catalyzes the synthesis of cardiolipin by transferring a phosphatidyl group from a second CDP-diacylglycerol to PG. It requires a divalent metal cation cofactor.

## References
PMID 16678169, PMID 21173190, PMID 22409430, PMID 18238778, PMID 16460752, PMID 24549054, PMID 7772607, PMID 14702039, PMID 17974005